One subsystem of iEcSMS35_1347 (pascalaldo/bigg_models_data), a genome-scale metabolic model of an organism or community that the file does not name: 20 reactions and 5 genes.

reaction | equation | compartment | EC | gene rule | PMID
deoxyribose transport via diffusion extracellular to periplasm | 2-Deoxy-D-ribose [extracellular space] ⇌ 2-Deoxy-D-ribose [periplasm] | several | - | EcSMS35_0295 or EcSMS35_1776 or EcSMS35_2364 | -
3 Phospho D glycerate transport via diffusion extracellular to periplasm | 3-Phospho-D-glycerate [extracellular space] ⇌ 3-Phospho-D-glycerate [periplasm] | several | - | EcSMS35_0295 or EcSMS35_1776 or EcSMS35_2364 | -
Salmochelin SX via diffusion extracellular to periplasm | Salmochelin-SX [extracellular space] ⇌ Salmochelin-SX [periplasm] | several | - | EcSMS35_0295 or EcSMS35_1776 or EcSMS35_2364 | -
citrate transport via diffusion extracellular to periplasm | Isocitrate [extracellular space] ⇌ Isocitrate [periplasm] | several | - | EcSMS35_0295 or EcSMS35_1776 or EcSMS35_2364 | -
L cystine transport via diffusion extracellular to periplasm | L-Cystine [extracellular space] ⇌ L-Cystine [periplasm] | several | - | EcSMS35_0295 or EcSMS35_1776 or EcSMS35_2364 | -
Oxaloacetate transport via diffusion extracellular to periplasm | Oxaloacetate [extracellular space] ⇌ Oxaloacetate [periplasm] | several | 5.3.2.2 | EcSMS35_1776 or EcSMS35_0295 or EcSMS35_2364 | -
Tetrathionate transport via diffusion extracellular to periplasm | Tetrathionate [extracellular space] ⇌ Tetrathionate [periplasm] | several | - | EcSMS35_0295 or EcSMS35_1776 or EcSMS35_2364 | -
D Tagatose transport via diffusion extracellular to periplasm | D-Tagatose [extracellular space] ⇌ D-Tagatose [periplasm] | several | - | EcSMS35_0295 or EcSMS35_1776 or EcSMS35_2364 | -
cisaconitat transport via diffusion extracellular to periplasm | cis-Aconitate [extracellular space] ⇌ cis-Aconitate [periplasm] | several | - | EcSMS35_0295 or EcSMS35_1776 or EcSMS35_2364 | -
Aminoimidazole riboside transport via diffusion extracellular to periplasm | Aminoimidazole-riboside [extracellular space] ⇌ Aminoimidazole-riboside [periplasm] | several | - | EcSMS35_0295 or EcSMS35_1776 or EcSMS35_2364 | -
AEP transport via diffusion extracellular to periplasm | 2-Aminoethylphosphonate [extracellular space] ⇌ 2-Aminoethylphosphonate [periplasm] | several | - | EcSMS35_0295 or EcSMS35_1776 or EcSMS35_2364 | -
D Glycerate 2 phosphate transport via diffusion extracellular to periplasm | D-Glycerate-2-phosphate [extracellular space] ⇌ D-Glycerate-2-phosphate [periplasm] | several | - | EcSMS35_0295 or EcSMS35_1776 or EcSMS35_2364 | -
Formamide transport via diffusion extracellular to periplasm | Formamide [extracellular space] ⇌ Formamide [periplasm] | several | - | EcSMS35_0295 or EcSMS35_1776 or EcSMS35_2364 | -
cellobiose transport transport via diffusion extracellular to periplasm | cellobiose [extracellular space] ⇌ Cellobiose [periplasm] | several | - | EcSMS35_0295 or EcSMS35_2191 or EcSMS35_1776 or EcSMS35_2364 | -
cellobiose transport via permease | Cellobiose [periplasm] → Cellobiose [cytosol] | several | - | EcSMS35_1636 | -
3 hydroxyphenylacetic acid transport via diffusion extracellular to periplasm | 3 Hydroxyphenylacetic acid [extracellular space] ⇌ 3 Hydroxyphenylacetic acid [periplasm] | several | - | EcSMS35_0295 or EcSMS35_2191 or EcSMS35_1776 or EcSMS35_2364 | -
D Galactosamine transport transport via diffusion extracellular to periplasm | D Galactosamine [extracellular space] ⇌ D Galactosamine [periplasm] | several | - | EcSMS35_0295 or EcSMS35_2191 or EcSMS35_1776 or EcSMS35_2364 | -
Salicin transport transport via diffusion extracellular to periplasm | Salicin [extracellular space] ⇌ Salicin [periplasm] | several | - | EcSMS35_0295 or EcSMS35_2191 or EcSMS35_1776 or EcSMS35_2364 | -
Salicin transport via permease | Salicin [periplasm] → Salicin [cytosol] | several | - | EcSMS35_1636 | -
raffinose transport transport via diffusion extracellular to periplasm | Raffinose [extracellular space] ⇌ Raffinose [periplasm] | several | - | EcSMS35_0295 or EcSMS35_2191 or EcSMS35_1776 or EcSMS35_2364 | -

Subsystem: Transport Outer Membrane Porin